Diaphorobacter-nitroreducens (paromita98/RECONSTRUCTION-OF-GENOME-SCALE-METABOLIC-MODEL): mitochondrial NADPH production (yeast)
Organism: Diaphorobacter nitroreducens
33 reactions and 21 genes.

1. ATP:NAD+ 2'-phosphotransferase (rxn00077_c0), EC 2.7.1.23
   ATP + NAD => H+ + ADP + NADP  (cytosol)
   Genes: NZ_CP016278_1_2306179_2307063

2. ATP:NADH 2'-phosphotransferase (rxn00078_c0), EC 2.7.1.86, 2.7.1.96
   ATP + NADH => H+ + ADP + NADPH  (cytosol)

3. 2,5-dioxopentanoate:NADP+ 5-oxidoreductase (rxn00196_c0), EC 1.2.1.26
   H2O + NADP + 2,5-Dioxopentanoate <=> 2 H+ + 2-Oxoglutarate + NADPH  (cytosol)
   Genes: NZ_CP016278_1_1146172_1147626 or NZ_CP016278_1_1242320_1243795 or NZ_CP016278_1_2094797_2096215 or NZ_CP016278_1_2209637_2208204 or NZ_CP016278_1_225541_226953 or NZ_CP016278_1_470305_468872 or NZ_CP016278_1_747386_745956

4. Acetaldehyde:NAD+ oxidoreductase (rxn00506_c0), EC 1.2.1.5
   H2O + NAD + Acetaldehyde => 2 H+ + NADH + Acetate  (cytosol)
   Genes: NZ_CP016278_1_1146172_1147626 or NZ_CP016278_1_1242269_1243768 or NZ_CP016278_1_2094797_2096215 or NZ_CP016278_1_2209637_2208204 or NZ_CP016278_1_225541_226953 or NZ_CP016278_1_747386_745956

5. Acetaldehyde:NADP+ oxidoreductase (rxn00507_c0), EC 1.2.1.4
   H2O + NADP + Acetaldehyde => 2 H+ + NADPH + Acetate  (cytosol)
   Genes: NZ_CP016278_1_1146196_1147656 or NZ_CP016278_1_1242320_1243795 or NZ_CP016278_1_2094731_2096215 or NZ_CP016278_1_747386_745956

6. 3-aminopropanal:NAD+ oxidoreductase (rxn00653_c0), EC 1.2.1.5
   2 H+ + NADH + beta-Alanine <=> H2O + NAD + 3-Aminopropanal  (cytosol)
   Genes: NZ_CP016278_1_1146172_1147626 or NZ_CP016278_1_1242269_1243768 or NZ_CP016278_1_2094797_2096215 or NZ_CP016278_1_2209637_2208204 or NZ_CP016278_1_225541_226953 or NZ_CP016278_1_747398_745956

7. D-Glyceraldehyde:NAD+ oxidoreductase (rxn01286_c0), EC 1.2.1.3, 1.1.1.70
   H2O + NAD + D-Glyceraldehyde => 2 H+ + NADH + Glycerate  (cytosol)
   Genes: NZ_CP016278_1_1146172_1147626 or NZ_CP016278_1_1242320_1243795 or NZ_CP016278_1_2094797_2096215 or NZ_CP016278_1_2209637_2208204 or NZ_CP016278_1_225541_226953 or NZ_CP016278_1_747398_745956

8. 4-Aminobutyraldehyde:NAD+ oxidoreductase (rxn01459_c0), EC 1.2.1.3, 1.1.1.70
   H2O + NADP + 4-Aminobutanal => 2 H+ + NADPH + GABA  (cytosol)
   Genes: NZ_CP016278_1_1146172_1147626 or NZ_CP016278_1_1242320_1243795 or NZ_CP016278_1_2094797_2096215 or NZ_CP016278_1_2209637_2208204 or NZ_CP016278_1_225541_226953 or NZ_CP016278_1_747398_745956

9. 4-aminobutanal:NAD+ 1-oxidoreductase (rxn01851_c0), EC 1.2.1.3, 1.1.1.70
   H2O + NAD + 4-Aminobutanal => 2 H+ + NADH + GABA  (cytosol)
   Genes: NZ_CP016278_1_1146172_1147626 or NZ_CP016278_1_1242320_1243795 or NZ_CP016278_1_2094797_2096215 or NZ_CP016278_1_2209637_2208204 or NZ_CP016278_1_225541_226953 or NZ_CP016278_1_747398_745956

10. Indole-3-acetaldehyde:NAD+ oxidoreductase (rxn01937_c0), EC 1.2.1.3, 1.1.1.70
   H2O + NAD + Indoleacetaldehyde <=> 2 H+ + NADH + Indoleacetate  (cytosol)
   Genes: NZ_CP016278_1_1146172_1147626 or NZ_CP016278_1_1242320_1243795 or NZ_CP016278_1_2094797_2096215 or NZ_CP016278_1_2209637_2208204 or NZ_CP016278_1_225541_226953 or NZ_CP016278_1_747398_745956

11. 2-Propyn-1-al:NAD+ oxidoreductase (rxn02106_c0), EC 1.2.1.3, 1.1.1.70
   H2O + NAD + 2-Propyn-1-al <=> 2 H+ + NADH + Propynoate  (cytosol)
   Genes: NZ_CP016278_1_1146172_1147626 or NZ_CP016278_1_1242320_1243795 or NZ_CP016278_1_2094797_2096215 or NZ_CP016278_1_2209637_2208204 or NZ_CP016278_1_225541_226953 or NZ_CP016278_1_747398_745956

12. D-Glucuronolactone:NAD+ oxidoreductase (rxn02122_c0), EC 1.2.1.3, 1.1.1.70
   2 H2O + NAD + Glucurone => 3 H+ + NADH + D-Glucarate  (cytosol)
   Genes: NZ_CP016278_1_1146172_1147626 or NZ_CP016278_1_1242320_1243795 or NZ_CP016278_1_2094797_2096215 or NZ_CP016278_1_2209637_2208204 or NZ_CP016278_1_225541_226953 or NZ_CP016278_1_747398_745956

13. 4-Trimethylammoniobutanal:NAD+ 1-oxidoreductase (rxn02350_c0), EC 1.2.1.47
   H2O + NAD + 4-Trimethylammoniobutanal <=> 2 H+ + NADH + gamma-butyrobetaine  (cytosol)
   Genes: NZ_CP016278_1_1146172_1147626 or NZ_CP016278_1_1242320_1243795 or NZ_CP016278_1_2094770_2096209 or NZ_CP016278_1_2209637_2208204 or NZ_CP016278_1_225541_226953 or NZ_CP016278_1_747386_745956

14. 3,4-Dihydroxyphenylacetaldehyde:NAD+ oxidoreductase (rxn02364_c0), EC 1.2.1.5
   H2O + NAD + Protocatechuatealdehyde <=> 2 H+ + NADH + Homoprotocatechuate  (cytosol)
   Genes: NZ_CP016278_1_1146172_1147626 or NZ_CP016278_1_1242269_1243768 or NZ_CP016278_1_2094797_2096215 or NZ_CP016278_1_2209637_2208204 or NZ_CP016278_1_225541_226953 or NZ_CP016278_1_470305_468872 or NZ_CP016278_1_747398_745956

15. (S)-Methylmalonate semialdehyde:NAD+ oxidoreductase (rxn02729_c0), EC 1.2.1.3, 1.1.1.70
   H2O + NAD + 3-Oxo-2-methylpropanoate <=> 2 H+ + NADH + Methylmalonate  (cytosol)
   Genes: NZ_CP016278_1_1146172_1147626 or NZ_CP016278_1_1242320_1243795 or NZ_CP016278_1_2094797_2096215 or NZ_CP016278_1_2209637_2208204 or NZ_CP016278_1_225541_226953 or NZ_CP016278_1_747398_745956

16. Imidazole acetaldehyde:NAD+ oxidoreductase (rxn02853_c0), EC 1.2.1.3, 1.1.1.70
   H2O + NAD + Imidazole acetaldehyde <=> 2 H+ + NADH + 4-Imidazoleacetate  (cytosol)
   Genes: NZ_CP016278_1_1146172_1147626 or NZ_CP016278_1_1242320_1243795 or NZ_CP016278_1_2094797_2096215 or NZ_CP016278_1_2209637_2208204 or NZ_CP016278_1_225541_226953 or NZ_CP016278_1_747398_745956

17. 3alpha,7alpha-Dihydroxy-5beta-cholestan-26-al:NAD+ oxidoreductase (rxn03106_c0), EC 1.2.1.3, 1.1.1.70
   H2O + NAD + 3alpha,7alpha-Dihydroxy-5beta-cholestan-26-al <=> 2 H+ + NADH + 3alpha,7alpha-Dihydroxy-5beta-cholestanate  (cytosol)
   Genes: NZ_CP016278_1_1146172_1147626 or NZ_CP016278_1_1242320_1243795 or NZ_CP016278_1_2094797_2096215 or NZ_CP016278_1_2209637_2208204 or NZ_CP016278_1_225541_226953 or NZ_CP016278_1_747398_745956

18. 3,4-Dihydroxymandelaldehyde:NAD+ oxidoreductase (rxn03335_c0), EC 1.2.1.5
   H2O + NAD + 3,4-Dihydroxymandelaldehyde <=> 2 H+ + NADH + Dihydroxymandelic acid  (cytosol)
   Genes: NZ_CP016278_1_1146172_1147626 or NZ_CP016278_1_1242269_1243768 or NZ_CP016278_1_2094797_2096215 or NZ_CP016278_1_2209637_2208204 or NZ_CP016278_1_225541_226953 or NZ_CP016278_1_747386_745956

19. 3-Methoxy-4-hydroxyphenylglycolaldehyde:NAD+ oxidoreductase (rxn03343_c0), EC 1.2.1.5
   H2O + NAD + 3-Methoxy-4-hydroxyphenylglycolaldehyde <=> 2 H+ + NADH + Vanillylmandelic acid  (cytosol)
   Genes: NZ_CP016278_1_1146172_1147626 or NZ_CP016278_1_1242269_1243768 or NZ_CP016278_1_2094797_2096215 or NZ_CP016278_1_2209637_2208204 or NZ_CP016278_1_225541_226953 or NZ_CP016278_1_747386_745956

20. 5-Hydroxyindoleacetaldehyde:NAD+ oxidoreductase (rxn03354_c0), EC 1.2.1.3, 1.1.1.70
   H2O + NAD + 5-Hydroxyindoleacetaldehyde <=> 2 H+ + NADH + 5-Hydroxyindoleacetate  (cytosol)
   Genes: NZ_CP016278_1_1146172_1147626 or NZ_CP016278_1_1242320_1243795 or NZ_CP016278_1_2094797_2096215 or NZ_CP016278_1_2209637_2208204 or NZ_CP016278_1_225541_226953 or NZ_CP016278_1_747398_745956

21. N4-Acetylaminobutanal:NAD+ oxidoreductase (rxn03423_c0), EC 1.2.1.3, 1.1.1.70
   H2O + NAD + N4-Acetylaminobutanal <=> 2 H+ + NADH + 4-Acetamidobutanoate  (cytosol)
   Genes: NZ_CP016278_1_1146172_1147626 or NZ_CP016278_1_1242320_1243795 or NZ_CP016278_1_2094797_2096215 or NZ_CP016278_1_2209637_2208204 or NZ_CP016278_1_225541_226953 or NZ_CP016278_1_747398_745956

22. 6-Oxohexanoate:NADP oxidoreductase (rxn03455_c0), EC 1.2.1.4
   H2O + NADP + 6-Oxohexanoate <=> 2 H+ + NADPH + Adipate  (cytosol)
   Genes: NZ_CP016278_1_1112612_1114045 or NZ_CP016278_1_1146172_1147626 or NZ_CP016278_1_1242320_1243795 or NZ_CP016278_1_2094749_2096209 or NZ_CP016278_1_747386_745956

23. Chloroacetaldehyde:NAD+ oxidoreductase (rxn03598_c0), EC 1.2.1.3, 1.1.1.70
   H2O + NAD + 2-Chloroethanal <=> 2 H+ + NADH + Chloroacetic acid  (cytosol)
   Genes: NZ_CP016278_1_1146172_1147626 or NZ_CP016278_1_1242320_1243795 or NZ_CP016278_1_2094797_2096215 or NZ_CP016278_1_2209637_2208204 or NZ_CP016278_1_225541_226953 or NZ_CP016278_1_747398_745956

24. Aldehyde:NAD+ oxidoreductase (rxn04234_c0), EC 1.2.1.3, 1.1.1.70
   H2O + NAD + Perillaldehyde <=> 2 H+ + NADH + Perillic acid  (cytosol)
   Genes: NZ_CP016278_1_1146172_1147626 or NZ_CP016278_1_1242320_1243795 or NZ_CP016278_1_2094797_2096215 or NZ_CP016278_1_2209637_2208204 or NZ_CP016278_1_225541_226953 or NZ_CP016278_1_747398_745956

25. NADH:ubiquinone oxidoreductase (rxn06108_c0), EC 7.1.1.2, 1.6.5.3
   H+ + NADH + Q => NAD + QH2  (cytosol)
   Genes: (NZ_CP016278_1_2272891_2271641 and NZ_CP016278_1_2277726_2276713 and (NZ_CP016278_1_2281157_2279952 or NZ_CP016278_1_4005098_4006657) and NZ_CP016278_1_2283225_2281762) or NZ_CP016278_1_411524_413077

26. 1-octanal dehydrogenase (NAD+) (rxn09975_c0), EC 1.2.1.3, 1.1.1.70
   H2O + NAD + octanal <=> 2 H+ + NADH + octanoate  (cytosol)
   Genes: NZ_CP016278_1_1146172_1147626 or NZ_CP016278_1_1242320_1243795 or NZ_CP016278_1_2094797_2096215 or NZ_CP016278_1_2209637_2208204 or NZ_CP016278_1_225541_226953 or NZ_CP016278_1_747398_745956

27. fatty aldehyde dehydrogenase (rxn19124_c0), EC 1.2.1.3, 1.1.1.70
   H2O + NAD + 1-Octanal <=> 2 H+ + NADH + octanoate  (cytosol)
   Genes: NZ_CP016278_1_1146172_1147626 or NZ_CP016278_1_1242320_1243795 or NZ_CP016278_1_2094797_2096215 or NZ_CP016278_1_2209637_2208204 or NZ_CP016278_1_225541_226953 or NZ_CP016278_1_747398_745956

28. NAD kinase (GTP) (rxn10056_c0), EC 2.7.1.23
   NAD + GTP => H+ + NADP + GDP  (cytosol)
   Genes: NZ_CP016278_1_2306179_2307063

29. NAD kinase (dATP) (rxn10057_c0), EC 2.7.1.23
   NAD + dATP => H+ + NADP + dADP  (cytosol)
   Genes: NZ_CP016278_1_2306179_2307063

30. NAD kinase (dGTP) (rxn10058_c0), EC 2.7.1.23
   NAD + dGTP => H+ + NADP + dGDP  (cytosol)
   Genes: NZ_CP016278_1_2306179_2307063

31. NAD kinase (dCTP) (rxn10059_c0), EC 2.7.1.23
   NAD + dCTP => H+ + NADP + dCDP  (cytosol)
   Genes: NZ_CP016278_1_2306179_2307063

32. NAD kinase (dTTP) (rxn10060_c0), EC 2.7.1.23
   NAD + TTP => H+ + NADP + dTDP  (cytosol)
   Genes: NZ_CP016278_1_2306179_2307063

33. 3-Butyn-1-al:NAD+ oxidoreductase (rxn33160_c0), EC 1.2.1.3, 1.1.1.70
   H2O + NAD + 3-Butyn-1-al <=> 2 H+ + NADH + 3-Butynoate  (cytosol)
   Genes: NZ_CP016278_1_1146172_1147626 or NZ_CP016278_1_1242320_1243795 or NZ_CP016278_1_2094797_2096215 or NZ_CP016278_1_2209637_2208204 or NZ_CP016278_1_225541_226953 or NZ_CP016278_1_747398_745956

Genes: NZ_CP016278_1_2306179_2307063, NZ_CP016278_1_1146172_1147626, NZ_CP016278_1_1242320_1243795, NZ_CP016278_1_2094797_2096215, NZ_CP016278_1_2209637_2208204, NZ_CP016278_1_225541_226953, NZ_CP016278_1_470305_468872, NZ_CP016278_1_747386_745956, NZ_CP016278_1_1242269_1243768, NZ_CP016278_1_1146196_1147656, NZ_CP016278_1_2094731_2096215, NZ_CP016278_1_747398_745956, NZ_CP016278_1_2094770_2096209, NZ_CP016278_1_1112612_1114045, NZ_CP016278_1_2094749_2096209, NZ_CP016278_1_2272891_2271641, NZ_CP016278_1_2277726_2276713, NZ_CP016278_1_2281157_2279952, NZ_CP016278_1_4005098_4006657, NZ_CP016278_1_2283225_2281762, NZ_CP016278_1_411524_413077